One subsystem of AGORA2 Salmonella enterica subsp enterica serovar Heidelberg str 41579, a genome-scale metabolic model of Salmonella enterica subsp enterica serovar Heidelberg str 41579, version 2.01: 14 reactions and 20 genes.

1. 4-amino-5-hydroxymethyl-2-methylpyrimidine synthetase
   5-amino-1-(5-phospho-D-ribosyl)imidazole + H2O → 4-Amino-5-hydroxymethyl-2-methylpyrimidine + glycolaldehyde + 0.5 O2 + phosphate  (cytosol)
   Genes: SEEH1579_RS38990
   MetaNetX MNXR80464

2. hydroxymethylpyrimidine kinase (ATP), EC 2.7.1.49
   4-Amino-5-hydroxymethyl-2-methylpyrimidine + ATP → 4-Amino-2-methyl-5-phosphomethylpyrimidine + ADP + H+  (cytosol)
   Genes: SEEH1579_RS29965
   MetaNetX MNXR2985

3. phosphomethylpyrimidine kinase, EC 2.7.4.7
   4-Amino-2-methyl-5-phosphomethylpyrimidine + ATP → 2-Methyl-4-amino-5-hydroxymethylpyrimidine diphosphate + ADP  (cytosol)
   Genes: 1124937.3.1016_18.peg
   MetaNetX MNXR69768

4. thiamine-phosphate diphosphorylase, EC 2.5.1.3
   2-Methyl-4-amino-5-hydroxymethylpyrimidine diphosphate + 4-Methyl-5-(2-phosphoethyl)-thiazole + H+ → Diphosphate + Thiamin monophosphate  (cytosol)
   Genes: SEEH1579_RS38995
   MetaNetX MNXR55960

5. thiamine-phosphate kinase, EC 2.7.4.16
   ATP + Thiamin monophosphate → ADP + Thiamine diphosphate  (cytosol)
   Genes: WP_000742083.1 or SEEH1579_RS26225

6. Thiamine-phosphate diphosphorylase
   2-Methyl-4-amino-5-hydroxymethylpyrimidine diphosphate + 4-Methyl-5-[2-(phosphonooxy)ethyl]-1,3-thiazole-2-carboxylate + 2 H+ ⇌ CO2 + Diphosphate + Thiamin monophosphate  (cytosol)
   Genes: 1124937.3.2932_5.peg

7. 4-amino-2-methyl-5-phosphomethylpyrimidine synthetase
   5-amino-1-(5-phospho-D-ribosyl)imidazole + H2O + NAD+ → 4-Amino-2-methyl-5-phosphomethylpyrimidine + 2 Formate + 3 H+ + NADH  (cytosol)
   MetaNetX MNXR68362

8. 4-amino-2-methyl-5-phosphomethylpyrimidine synthetase
   5-amino-1-(5-phospho-D-ribosyl)imidazole + S-Adenosyl-L-methionine → 4-Amino-2-methyl-5-phosphomethylpyrimidine + carbon monoxide + 5-Deoxyadenosine + Formate + 2 H+ + L-methionine  (cytosol)
   Genes: 1124937.3.2931_16.peg

9. tRNA uracil 4-sulfurtransferase
   Adenylyl-[ThiS protein] + S-sulfanylcysteine-[IscS protein] + NADPH ⇌ AMP + HS-[IscS protein] + NADP+ + Thiocarboxy-[ThiS protein]  (cytosol)
   Genes: 1124937.3.226_21.peg

10. Thiazole synthase
   1-deoxy-D-xylulose 5-phosphate + Iminoglycine + Thiocarboxy-[ThiS protein] ⇌ 2-[(2R,5Z)-2-Carboxy-4-methylthiazol-5(2H)-ylidene]ethyl phosphate + 2 H2O + H+ + [ThiS protein]  (cytosol)
   Genes: 1124937.3.2935.peg

11. thiazole phosphate synthesis
   ATP + L-cysteine + 1-deoxy-D-xylulose 5-phosphate + L-tyrosine → 4-Hydroxy-benzyl alcohol + 4-Methyl-5-(2-phosphoethyl)-thiazole + L-alanine + AMP + CO2 + H2O + H+ + Diphosphate  (cytosol)
   Genes: SEEH1579_RS39010 and (SEEH1579_RS39005 or WP_001166847.1) and SEEH1579_RS39000 and unknown genes
   MetaNetX MNXR69971

12. thiamine kinase, EC 2.7.1.89
   ATP + Thiamin → ADP + H+ + Thiamin monophosphate  (cytosol)
   Genes: WP_001257333.1 or SEEH1579_RS34830

13. thiaminase, EC 3.5.99.2
   H2O + Thiamin → 4-Amino-5-hydroxymethyl-2-methylpyrimidine + 4-Methyl-5-(2-hydroxyethyl)-thiazole + H+  (cytosol)
   Genes: WP_001237059.1 or SEEH1579_RS27525
   MetaNetX MNXR5106

14. hydroxyethylthiazole kinase, EC 2.7.1.50
   4-Methyl-5-(2-hydroxyethyl)-thiazole + ATP → 4-Methyl-5-(2-phosphoethyl)-thiazole + ADP + H+  (cytosol)
   Genes: WP_001182161.1 or SEEH1579_RS29960
   MetaNetX MNXR2946

Genes: SEEH1579_RS38990, 1124937.3.2931_16.peg, 1124937.3.2935.peg, WP_001182161.1, SEEH1579_RS29960, SEEH1579_RS29965, 1124937.3.1016_18.peg, 1124937.3.226_21.peg, SEEH1579_RS39010, SEEH1579_RS39005, WP_001166847.1, SEEH1579_RS39000, WP_001257333.1, SEEH1579_RS34830, WP_001237059.1, SEEH1579_RS27525, WP_000742083.1, SEEH1579_RS26225, SEEH1579_RS38995, 1124937.3.2932_5.peg

Subsystem: Thiamine metabolism